A KEGG organism pathway
Organism: Salmonella enterica subsp. enterica serovar Typhi P-stx-12 (Prokaryotes > Bacteria > Enterobacteria > Salmonella)
Genes are placed on KEGG's reference pathway by orthology. The organism may not use every step.
Only part of this genome's gene assignments is listed here.

## Reaction sequence 1
1. L-Arginine => Agmatine. L-Arginine <=> Agmatine + CO2 (R00566, EC 4.1.1.19). Catalysed by arginine decarboxylase: STBHUCCB_44450; arginine decarboxylase: STBHUCCB_31650.
2. Agmatine => Putrescine. Agmatine + H2O <=> Putrescine + Urea (R01157, EC 3.5.3.11). Catalysed by agmatinase: STBHUCCB_31630.
3. New starting compound: S-Adenosyl-L-methionine => S-Adenosylmethioninamine. S-Adenosyl-L-methionine + H+ <=> S-Adenosylmethioninamine + CO2 (R00178, EC 4.1.1.50). Catalysed by S-adenosylmethionine decarboxylase: STBHUCCB_1900.
4. S-Adenosylmethioninamine + Putrescine => Spermidine. S-Adenosylmethioninamine + Putrescine <=> 5'-Methylthioadenosine + Spermidine (R01920, EC 2.5.1.16). Catalysed by spermidine synthase: STBHUCCB_1910.

## Reaction sequence 2
1. L-Glutamate => L-Glutamyl 5-phosphate. ATP + L-Glutamate <=> ADP + L-Glutamyl 5-phosphate (R00239, EC 2.7.2.11). Catalysed by glutamate 5-kinase: STBHUCCB_26790.
2. L-Glutamyl 5-phosphate => L-Glutamate 5-semialdehyde. L-Glutamate 5-semialdehyde + Orthophosphate + NADP+ <=> L-Glutamyl 5-phosphate + NADPH + H+ (R03313, EC 1.2.1.41). Catalysed by glutamate-5-semialdehyde dehydrogenase: STBHUCCB_26780.
3. L-Glutamate 5-semialdehyde <=> (S)-1-Pyrroline-5-carboxylate. L-Glutamate 5-semialdehyde <=> (S)-1-Pyrroline-5-carboxylate + H2O (R03314). Non-enzymatic.
4. (S)-1-Pyrroline-5-carboxylate <=> L-Proline. L-Proline + NADP+ <=> (S)-1-Pyrroline-5-carboxylate + NADPH + H+ (R01251, EC 1.5.1.2). Catalysed by pyrroline-5-carboxylate reductase: STBHUCCB_26240.

## Reaction sequence 3
1. L-Proline => (S)-1-Pyrroline-5-carboxylate. L-Proline + Quinone <=> (S)-1-Pyrroline-5-carboxylate + Hydroquinone (R01253, EC 1.5.5.2). Catalysed by RHH-type transcriptional regulator, proline utilization regulon repressor / proline dehydrogenase / delta 1-pyrroline-5-carboxylate dehydrogenase: STBHUCCB_19100.
2. (S)-1-Pyrroline-5-carboxylate <=> L-Glutamate 5-semialdehyde. L-Glutamate 5-semialdehyde <=> (S)-1-Pyrroline-5-carboxylate + H2O (R03314). Non-enzymatic.
3. L-Glutamate 5-semialdehyde => L-Glutamate. L-Glutamate 5-semialdehyde + NADP+ + H2O <=> L-Glutamate + NADPH + H+ (R13148, EC 1.2.1.88). Catalysed by RHH-type transcriptional regulator, proline utilization regulon repressor / proline dehydrogenase / delta 1-pyrroline-5-carboxylate dehydrogenase: STBHUCCB_19100.

## Reaction sequence 4 (genes listed for only part of it)
1. L-Arginine => N2-Succinyl-L-arginine. Reaction R00832.
2. N2-Succinyl-L-arginine => N2-Succinyl-L-ornithine. N2-Succinyl-L-arginine + 2 H2O <=> N2-Succinyl-L-ornithine + CO2 + 2 Ammonia (R04189, EC 3.5.3.23). Catalysed by succinylarginine dihydrolase: STBHUCCB_12730.
3. N2-Succinyl-L-ornithine => N-Succinyl-L-glutamate 5-semialdehyde. N2-Succinyl-L-ornithine + 2-Oxoglutarate <=> N-Succinyl-L-glutamate 5-semialdehyde + L-Glutamate (R04217, EC 2.6.1.81). Catalysed by succinylornithine aminotransferase: STBHUCCB_12690.
4. N-Succinyl-L-glutamate 5-semialdehyde => N-Succinyl-L-glutamate. N-Succinyl-L-glutamate 5-semialdehyde + NAD+ + H2O <=> N-Succinyl-L-glutamate + NADH + H+ (R05049, EC 1.2.1.71). Catalysed by succinylglutamic semialdehyde dehydrogenase: STBHUCCB_12720.
5. N-Succinyl-L-glutamate => L-Glutamate. N-Succinyl-L-glutamate + H2O <=> L-Glutamate + Succinate (R00411, EC 3.5.1.96). Catalysed by succinylglutamate desuccinylase: STBHUCCB_12740.

## Further reactions
- (S)-1-Pyrroline-5-carboxylate <=> L-Proline. L-Proline + NAD+ <=> (S)-1-Pyrroline-5-carboxylate + NADH + H+ (R01248, EC 1.5.1.2). Catalysed by pyrroline-5-carboxylate reductase: STBHUCCB_26240.
- L-Ornithine => Putrescine. L-Ornithine <=> Putrescine + CO2 (R00670, EC 4.1.1.17). Catalysed by ornithine decarboxylase: STBHUCCB_23030.
- 4-Aminobutyraldehyde => 4-Aminobutanoate. 4-Aminobutyraldehyde + NAD+ + H2O <=> 4-Aminobutanoate + NADH + H+ (R02549, EC 1.2.1.19). Catalysed by aminobutyraldehyde dehydrogenase: STBHUCCB_16040.
- Putrescine => N-Acetylputrescine. Acetyl-CoA + Putrescine <=> CoA + N-Acetylputrescine (R01154, EC 2.3.1.57). Catalysed by diamine N-acetyltransferase: STBHUCCB_15100.
- Putrescine => 4-Aminobutyraldehyde. Putrescine + 2-Oxoglutarate <=> 4-Aminobutyraldehyde + L-Glutamate (R01155, EC 2.6.1.82). Catalysed by putrescine aminotransferase: STBHUCCB_33160.
- Creatinine => N-Methylhydantoin. Creatinine + H2O <=> N-Methylhydantoin + Ammonia (R02922, EC 3.5.4.21). Catalysed by cytosine/creatinine deaminase: STBHUCCB_34360.
- L-Glutamate 5-semialdehyde => L-Glutamate. L-Glutamate 5-semialdehyde + NAD+ + H2O <=> L-Glutamate + NADH + H+ (R00245, EC 1.2.1.88). Catalysed by RHH-type transcriptional regulator, proline utilization regulon repressor / proline dehydrogenase / delta 1-pyrroline-5-carboxylate dehydrogenase: STBHUCCB_19100.
- (S)-1-Pyrroline-5-carboxylate => L-Glutamate. (S)-1-Pyrroline-5-carboxylate + NAD+ + 2 H2O <=> L-Glutamate + NADH + H+ (R00707, EC 1.2.1.88). Catalysed by RHH-type transcriptional regulator, proline utilization regulon repressor / proline dehydrogenase / delta 1-pyrroline-5-carboxylate dehydrogenase: STBHUCCB_19100.
- L-1-Pyrroline-3-hydroxy-5-carboxylate => Hydroxyproline. Hydroxyproline + NAD+ <=> L-1-Pyrroline-3-hydroxy-5-carboxylate + NADH + H+ (R03291, EC 1.5.1.2). Catalysed by pyrroline-5-carboxylate reductase: STBHUCCB_26240.
- L-1-Pyrroline-3-hydroxy-5-carboxylate => Hydroxyproline. Hydroxyproline + NADP+ <=> L-1-Pyrroline-3-hydroxy-5-carboxylate + NADPH + H+ (R03293, EC 1.5.1.2). Catalysed by pyrroline-5-carboxylate reductase: STBHUCCB_26240.
- L-4-Hydroxyglutamate semialdehyde => L-erythro-4-Hydroxyglutamate. L-erythro-4-Hydroxyglutamate + NADH + H+ <=> L-4-Hydroxyglutamate semialdehyde + NAD+ + H2O (R05051, EC 1.2.1.88). Catalysed by RHH-type transcriptional regulator, proline utilization regulon repressor / proline dehydrogenase / delta 1-pyrroline-5-carboxylate dehydrogenase: STBHUCCB_19100.
- L-erythro-4-Hydroxyglutamate => (4R)-4-Hydroxy-2-oxoglutarate. L-erythro-4-Hydroxyglutamate + 2-Oxoglutarate <=> (4R)-4-Hydroxy-2-oxoglutarate + L-Glutamate (R05052, EC 2.6.1.1). Catalysed by aspartate aminotransferase: STBHUCCB_20520.
- L-1-Pyrroline-3-hydroxy-5-carboxylate => L-erythro-4-Hydroxyglutamate. L-1-Pyrroline-3-hydroxy-5-carboxylate + NAD+ + 2 H2O <=> L-erythro-4-Hydroxyglutamate + NADH + H+ (R04444, EC 1.2.1.88). Catalysed by RHH-type transcriptional regulator, proline utilization regulon repressor / proline dehydrogenase / delta 1-pyrroline-5-carboxylate dehydrogenase: STBHUCCB_19100.
- L-1-Pyrroline-3-hydroxy-5-carboxylate => L-erythro-4-Hydroxyglutamate. L-1-Pyrroline-3-hydroxy-5-carboxylate + NADP+ + 2 H2O <=> L-erythro-4-Hydroxyglutamate + NADPH + H+ (R04445, EC 1.2.1.88). Catalysed by RHH-type transcriptional regulator, proline utilization regulon repressor / proline dehydrogenase / delta 1-pyrroline-5-carboxylate dehydrogenase: STBHUCCB_19100.

This pathway is Arginine and proline metabolism - Salmonella enterica subsp. enterica serovar Typhi P-stx-12.
KEGG pathway sex00330
Class: Metabolism > Amino acid metabolism

## Modules complete in this genome
- Polyamine biosynthesis, arginine => agmatine => putrescine => spermidine (M00133)
- Proline biosynthesis, glutamate => proline (M00015)
- Proline degradation, proline => glutamate (M00970)
